KBase model GCF_001040945.1: Citrate cycle (TCA cycle)
Organism: Herbaspirillum seropedicae
11 reactions and 13 genes.
The model file names no subsystems; reactions are grouped by the subsystem or pathway that their identifiers have in BiGG, VMH, KEGG or MetaCyc, so a group may be only a fragment of its pathway.

1. (S)-malate:NAD+ oxidoreductase (rxn00248_c0), EC 1.1.1.299, 1.1.1.37
   NAD + L-Malate <-> NADH + Oxaloacetate + H+  (cytosol)
   Genes: ACP92_RS16655 and ACP92_RS14890

2. acetyl-CoA:oxaloacetate C-acetyltransferase (thioester-hydrolysing) (rxn00256_c0), EC 2.3.3.1, 2.3.3.16, 2.3.3.3
   H2O + Acetyl-CoA + Oxaloacetate -> CoA + H+ + Citrate  (cytosol)
   Genes: gltA and ACP92_RS06350

3. citrate hydro-lyase (cis-aconitate-forming) (rxn00974_c0), EC 4.2.1.3, 4.2.1.4
   Citrate <-> H2O + cis-Aconitate  (cytosol)
   Genes: acnA

4. isocitrate hydro-lyase (cis-aconitate-forming) (rxn01388_c0), EC 4.2.1.3
   Isocitrate <-> H2O + cis-Aconitate  (cytosol)
   Genes: acnA

5. Succinate:CoA ligase (ADP-forming) (rxn00285_c0), EC 6.2.1.5
   ATP + CoA + Succinate <-> ADP + Phosphate + Succinyl-CoA  (cytosol)
   Genes: sucC and sucD

6. succinyl-CoA:enzyme N6-(dihydrolipoyl)lysine S-succinyltransferase (rxn01872_c0), EC 2.3.1.61
   Succinyl-CoA + Dihydrolipoamide <-> CoA + S-Succinyldihydrolipoamide  (cytosol)
   Genes: odhB

7. 3-Carboxy-1-hydroxypropyl-ThPP:lipoamde (rxn02376_c0), EC 1.2.4.2
   Lipoamide + 3-Carboxy-1-hydroxypropyl-ThPP <-> TPP + S-Succinyldihydrolipoamide  (cytosol)
   Genes: ACP92_RS14850

8. 2-Oxoglutarate:Thiamin diphosphate 2-oxidoreductase(decarboxylating (rxn00441_c0), EC 1.2.4.2
   2-Oxoglutarate + TPP + H+ -> CO2 + 3-Carboxy-1-hydroxypropyl-ThPP  (cytosol)
   Genes: ACP92_RS14850

9. (S)-malate hydro-lyase (fumarate-forming) (rxn00799_c0), EC 4.2.1.2
   L-Malate <-> H2O + Fumarate  (cytosol)
   Genes: ACP92_RS07725 or fumC

10. Isocitrate:NADP+ oxidoreductase (decarboxylating) (rxn01387_c0), EC 1.1.1.42
   NADP + Isocitrate <-> NADPH + H+ + Oxalosuccinate  (cytosol)
   Genes: ACP92_RS12540 and icd

11. oxalosuccinate carboxy-lyase (2-oxoglutarate-forming) (rxn00199_c0), EC 1.1.1.42, 4.1.1.-
   H+ + Oxalosuccinate -> CO2 + 2-Oxoglutarate  (cytosol)
   Genes: icd and ACP92_RS12540

Genes: icd, ACP92_RS12540, ACP92_RS14850, odhB, ACP92_RS16655, ACP92_RS14890, sucC, sucD, ACP92_RS07725, fumC, acnA, gltA, ACP92_RS06350